beta-Alanine metabolism in Lautropia mirabilis ATCC 51599
Subsystem of AGORA 1.03 Lautropia mirabilis ATCC 51599, a genome-scale metabolic model of Lautropia mirabilis ATCC 51599. It holds 3 reactions and 3 genes.

1. 3-Hydroxyisobutyryl-Coenzyme A Hydrolase (3HPCOAHYD), EC 3.1.2.4
   3-hydroxypropanoyl-CoA(4-) + H2O => 3-hydroxypropionate + CoA + H+  (cytosol)
   Genes: g.3587.peg.1808

2. Aminobutyraldehyde Dehydrogenase (ABUTD), EC 1.2.1.-, 1.2.1.19, 1.2.1.3
   4-Aminobutanal + H2O + NAD+ => 4-Aminobutanoate + 2 H+ + NADH  (cytosol)
   Genes: g.3587.peg.1853

3. Aspartate 1-Decarboxylase (ASP1DC), EC 4.1.1.11, 4.1.1.15
   L-aspartate(1-) + H+ => beta-alanine + CO2  (cytosol)
   Genes: g.3587.peg.2573